A KEGG organism pathway
Organism: Syntrophotalea acetylenica (Prokaryotes > Bacteria > Thermodesulfobacteriota > Syntrophotalea) (part 2 of 2)
The steps and any description are KEGG's general ones. This genome's genes are matched to them by orthology.

Further reactions
* trans,trans-Farnesyl diphosphate <=> all-trans-Octaprenyl diphosphate. trans,trans-Farnesyl diphosphate + 5 Isopentenyl diphosphate <=> all-trans-Octaprenyl diphosphate + 5 Diphosphate (R09248, EC 2.5.1.90). Catalysed by octaprenyl-diphosphate synthase: A6070_08660.
* S-Farnesyl protein <=> Protein C-terminal S-farnesyl-L-cysteine. S-Farnesyl protein + H2O <=> Protein C-terminal S-farnesyl-L-cysteine + Peptide (R09845, EC 3.4.24.84). Catalysed by STE24 endopeptidase: A6070_05695.
* Acyl-carrier protein + Malonyl-CoA <=> Malonyl-[acyl-carrier protein]. Malonyl-CoA + Acyl-carrier protein <=> CoA + Malonyl-[acyl-carrier protein] (R01626, EC 2.3.1.39). Catalysed by [acyl-carrier-protein] S-malonyltransferase: A6070_05925.
* Acetyl-CoA <=> Malonyl-CoA. ATP + Acetyl-CoA + HCO3- <=> ADP + Orthophosphate + Malonyl-CoA (R00742, EC 6.4.1.2). Catalysed by acetyl-CoA carboxylase, biotin carboxylase subunit: A6070_04585; acetyl-CoA carboxylase carboxyl transferase subunit alpha: A6070_09160; acetyl-CoA carboxylase carboxyl transferase subunit beta: A6070_11895; acetyl-CoA carboxylase biotin carboxyl carrier protein: A6070_04580.
* Acetate <=> Acetyl-CoA. ATP + Acetate + CoA <=> AMP + Diphosphate + Acetyl-CoA (R00235, EC 6.2.1.1). Catalysed by acetyl-CoA synthetase: A6070_04945.
* Malonyl-CoA <=> Dodecanoyl-[acyl-carrier protein]. Malonyl-CoA + Acetyl-CoA <=> Dodecanoyl-[acyl-carrier protein] (R11671). Catalysed by enoyl-[acyl-carrier protein] reductase I: A6070_08965; [acyl-carrier-protein] S-malonyltransferase: A6070_05925.
* L-Aspartate <=> Oxaloacetate. L-Aspartate + 2-Oxoglutarate <=> Oxaloacetate + L-Glutamate (R00355, EC 2.6.1.1). Catalysed by aspartate aminotransferase: A6070_08185.
* Pyruvate <=> Phosphoenolpyruvate. ATP + Pyruvate <=> ADP + Phosphoenolpyruvate (R00200, EC 2.7.1.40). Catalysed by pyruvate kinase: A6070_01210.
* Pyruvate <=> Acetyl-CoA. Pyruvate + CoA + NAD+ <=> Acetyl-CoA + CO2 + NADH + H+ (R00209, EC 1.2.1.104). Catalysed by dihydrolipoyl dehydrogenase: A6070_01780, A6070_06385; pyruvate dehydrogenase E2 component (dihydrolipoyllysine-residue acetyltransferase): A6070_01770.
* Pyruvate <=> Acetyl-CoA. 2 Reduced ferredoxin + Acetyl-CoA + CO2 + 2 H+ <=> 2 Oxidized ferredoxin + Pyruvate + CoA (R01196, EC 1.2.7.1, 1.2.7.11). Catalysed by pyruvate ferredoxin oxidoreductase alpha subunit: A6070_04930; pyruvate ferredoxin oxidoreductase beta subunit: A6070_04935; pyruvate ferredoxin oxidoreductase gamma subunit: A6070_04925; 2-oxoglutarate/2-oxoacid ferredoxin oxidoreductase subunit alpha: A6070_09540, A6070_10130; 2-oxoglutarate/2-oxoacid ferredoxin oxidoreductase subunit beta: A6070_07440, A6070_09535, A6070_10135.
* 4-Coumarate <=> 4-Hydroxystyrene. 4-Coumarate <=> 4-Hydroxystyrene + CO2 (R02952, EC 4.1.1.102). Catalysed by flavin prenyltransferase: A6070_14135.
* L-Tyrosine <=> 3-(4-Hydroxyphenyl)pyruvate. L-Tyrosine + 2-Oxoglutarate <=> 3-(4-Hydroxyphenyl)pyruvate + L-Glutamate (R00734, EC 2.6.1.1, 2.6.1.9). Catalysed by histidinol-phosphate aminotransferase: A6070_14120; aspartate aminotransferase: A6070_08185.
* Dimethylallyl diphosphate <=> tRNA containing 6-isopentenyladenosine. Dimethylallyl diphosphate + tRNA adenine <=> Diphosphate + tRNA containing 6-isopentenyladenosine (R01122, EC 2.5.1.75). Catalysed by tRNA dimethylallyltransferase: A6070_00875, A6070_05250.
* Dimethylallyl diphosphate <=> 1-Hydroxy-2-methyl-2-butenyl 4-diphosphate. Dimethylallyl diphosphate + 2 Oxidized ferredoxin + H2O <=> 1-Hydroxy-2-methyl-2-butenyl 4-diphosphate + 2 Reduced ferredoxin + 2 H+ (R08210, EC 1.17.7.4). Catalysed by 4-hydroxy-3-methylbut-2-en-1-yl diphosphate reductase: A6070_08160.
* Chorismate <=> 3-[(1-Carboxyvinyl)oxy]benzoate. Chorismate <=> 3-[(1-Carboxyvinyl)oxy]benzoate + H2O (R10666, EC 4.2.1.151). Catalysed by chorismate dehydratase: A6070_04595.
* 3-[(1-Carboxyvinyl)oxy]benzoate <=> 6-Amino-6-deoxyfutalosine. S-Adenosyl-L-methionine + 3-[(1-Carboxyvinyl)oxy]benzoate + H2O <=> 6-Amino-6-deoxyfutalosine + L-Methionine + HCO3- (R10667, EC 2.5.1.120). Catalysed by aminodeoxyfutalosine synthase: A6070_14130.
* Dehypoxanthine futalosine <=> Cyclic dehypoxanthine futalosine. Dehypoxanthine futalosine + S-Adenosyl-L-methionine <=> Cyclic dehypoxanthine futalosine + 5'-Deoxyadenosine + L-Methionine (R08588, EC 1.21.98.1). Catalysed by cyclic dehypoxanthinyl futalosine synthase: A6070_14125.
* Cyclic dehypoxanthine futalosine <=> 1,4-Dihydroxy-6-naphthoate. Cyclic dehypoxanthine futalosine <=> 1,4-Dihydroxy-6-naphthoate + Glycerone (R08589, EC 4.1.99.29). Catalysed by 5,8-dihydroxy-2-naphthoate synthase: A6070_00955.
* 6-Amino-6-deoxyfutalosine <=> Futalosine. 6-Amino-6-deoxyfutalosine + H2O <=> Futalosine + Ammonia (R10695, EC 3.5.4.40). Catalysed by aminodeoxyfutalosine deaminase: A6070_07875.
* Futalosine <=> Dehypoxanthine futalosine. Futalosine + H2O <=> Dehypoxanthine futalosine + Hypoxanthine (R08587, EC 3.2.2.26). Catalysed by futalosine hydrolase: A6070_00960.
* Diacetyl <=> (S)-Acetoin. Diacetyl + NADH + H+ <=> (S)-Acetoin + NAD+ (R09078, EC 1.1.1.304). Catalysed by meso-butanediol dehydrogenase / (S,S)-butanediol dehydrogenase / diacetyl reductase: A6070_01710, A6070_13875.
* 2-Oxoglutarate <=> Succinyl-CoA. 2 Reduced ferredoxin + Succinyl-CoA + CO2 + 2 H+ <=> 2 Oxidized ferredoxin + 2-Oxoglutarate + CoA (R01197, EC 1.2.7.11, 1.2.7.3). Catalysed by 2-oxoglutarate/2-oxoacid ferredoxin oxidoreductase subunit alpha: A6070_09540, A6070_10130; 2-oxoglutarate/2-oxoacid ferredoxin oxidoreductase subunit beta: A6070_07440, A6070_09535, A6070_10135; 2-oxoglutarate ferredoxin oxidoreductase subunit delta: A6070_07450, A6070_10125; 2-oxoglutarate ferredoxin oxidoreductase subunit gamma: A6070_07435, A6070_10140.
* 2-Oxoglutarate <=> Succinyl-CoA. 2-Oxoglutarate + CoA + NAD+ <=> Succinyl-CoA + CO2 + NADH + H+ (R08549, EC 1.2.1.105). Catalysed by 2-oxoglutarate dehydrogenase E1 component: sucA (A6070_01530); dihydrolipoyl dehydrogenase: A6070_01780, A6070_06385; 2-oxoglutarate dehydrogenase E2 component (dihydrolipoamide succinyltransferase): A6070_01525.
* L-Glutamate <=> 2-Oxoglutarate. 2 L-Glutamate + NADP+ <=> L-Glutamine + 2-Oxoglutarate + NADPH + H+ (R00114, EC 1.4.1.13). Catalysed by glutamate synthase (NADPH) large chain: A6070_01510, A6070_02420; glutamate synthase (NADPH) small chain: A6070_02755, A6070_11820.
* L-Glutamate <=> L-Glutamyl 5-phosphate. ATP + L-Glutamate <=> ADP + L-Glutamyl 5-phosphate (R00239, EC 2.7.2.11). Catalysed by glutamate 5-kinase: A6070_02470.
* L-Glutamate <=> N-Acetyl-L-glutamate. Acetyl-CoA + L-Glutamate <=> CoA + N-Acetyl-L-glutamate (R00259, EC 2.3.1.1). Catalysed by amino-acid N-acetyltransferase: A6070_03785; glutamate N-acetyltransferase / amino-acid N-acetyltransferase: A6070_03800.
* N-Acetyl-L-glutamate <=> N-Acetyl-L-glutamate 5-phosphate. ATP + N-Acetyl-L-glutamate <=> ADP + N-Acetyl-L-glutamate 5-phosphate (R02649, EC 2.7.2.8). Catalysed by acetylglutamate kinase: A6070_03250.
* Uroporphyrinogen I <=> Coproporphyrinogen I. Uroporphyrinogen I <=> Coproporphyrinogen I + 4 CO2 (R04972, EC 4.1.1.37). Catalysed by uroporphyrinogen decarboxylase: A6070_09595, A6070_11725.
* Coproporphyrinogen III <=> Coproporphyrin III. Coproporphyrinogen III + 3 Oxygen <=> Coproporphyrin III + 3 Hydrogen peroxide (R04178, EC 1.3.3.15). Catalysed by protoporphyrinogen/coproporphyrinogen III oxidase: A6070_11710.
* 3-Phospho-D-glycerate <=> 3-Phospho-D-glyceroyl phosphate. ATP + 3-Phospho-D-glycerate <=> ADP + 3-Phospho-D-glyceroyl phosphate (R01512, EC 2.7.2.3). Catalysed by phosphoglycerate kinase: pgk (A6070_05410).
* 3-Phospho-D-glycerate <=> 3-Phosphonooxypyruvate. 3-Phospho-D-glycerate + NAD+ <=> 3-Phosphonooxypyruvate + NADH + H+ (R01513, EC 1.1.1.95). Catalysed by D-3-phosphoglycerate dehydrogenase / 2-oxoglutarate reductase: A6070_00950, A6070_02040, A6070_12580.
* L-Serine <=> O-Phospho-L-serine. O-Phospho-L-serine + H2O <=> L-Serine + Orthophosphate (R00582, EC 3.1.3.3). Catalysed by phosphoserine phosphatase: A6070_13500.
* L-Cystathionine <=> L-Homocysteine. L-Cystathionine + H2O <=> L-Homocysteine + Ammonia + Pyruvate (R01286, EC 4.4.1.13). Catalysed by cysteine-S-conjugate beta-lyase: A6070_01405.
* L-Homocysteine <=> L-Methionine. 5-Methyltetrahydrofolate + L-Homocysteine <=> Tetrahydrofolate + L-Methionine (R00946, EC 2.1.1.13). Catalysed by 5-methyltetrahydrofolate--homocysteine methyltransferase: A6070_13380; methionine synthase / methylenetetrahydrofolate reductase (NADH): A6070_14520.
* 2-Oxo-5-methylthiopentanoic acid <=> Homomethionine. 2-Oxo-5-methylthiopentanoic acid + L-Amino acid <=> Homomethionine + 2-Oxo acid (R08622, EC 2.6.1.-). Catalysed by branched-chain amino acid aminotransferase: A6070_02435, A6070_10490.
* D-Glycerate <=> 2-Phospho-D-glycerate. D-Glycerate + ATP <=> 2-Phospho-D-glycerate + ADP (R08572, EC 2.7.1.165). Catalysed by glycerate 2-kinase: A6070_09135.
* 2-Phospho-D-glycerate <=> Phosphoenolpyruvate. 2-Phospho-D-glycerate <=> Phosphoenolpyruvate + H2O (R00658, EC 4.2.1.11). Catalysed by enolase 1/2/3: eno (A6070_09100).
* 2-Phospho-D-glycerate <=> 3-Phospho-D-glycerate (R01518, EC 5.4.2.12). Catalysed by 2,3-bisphosphoglycerate-independent phosphoglycerate mutase: A6070_02500; 2,3-bisphosphoglycerate-independent phosphoglycerate mutase: A6070_12860.
* Ammonia <=> L-Glutamine. L-Glutamine + H2O <=> L-Glutamate + Ammonia (R00256, EC 3.5.1.2, 6.3.5.5). Catalysed by carbamoyl-phosphate synthase large subunit: carB; carbamoyl-phosphate synthase small subunit: A6070_07195; phosphoribosylformylglycinamidine synthase subunit PurQ / glutaminase: A6070_05390.
* L-Proline <=> (S)-1-Pyrroline-5-carboxylate. L-Proline + NAD+ <=> (S)-1-Pyrroline-5-carboxylate + NADH + H+ (R01248, EC 1.5.1.2). Catalysed by pyrroline-5-carboxylate reductase: A6070_01945.
* L-Proline <=> (S)-1-Pyrroline-5-carboxylate. L-Proline + NADP+ <=> (S)-1-Pyrroline-5-carboxylate + NADPH + H+ (R01251, EC 1.5.1.2). Catalysed by pyrroline-5-carboxylate reductase: A6070_01945.
* ADP <=> ATP. ATP + H2O <=> ADP + Orthophosphate (R00086, EC 3.6.1.15). Catalysed by nucleoside-triphosphatase: A6070_01155.
* CDP-diacylglycerol <=> Phosphatidylserine. CDP-diacylglycerol + L-Serine <=> CMP + Phosphatidylserine (R01800, EC 2.7.8.8). Catalysed by CDP-diacylglycerol---serine O-phosphatidyltransferase: A6070_02070.
* Phosphatidylserine <=> Phosphatidylethanolamine. Phosphatidylserine <=> Phosphatidylethanolamine + CO2 (R02055, EC 4.1.1.65). Catalysed by phosphatidylserine decarboxylase: A6070_08280.
* Phosphatidate <=> CDP-diacylglycerol. CTP + Phosphatidate <=> Diphosphate + CDP-diacylglycerol (R01799, EC 2.7.7.41). Catalysed by phosphatidate cytidylyltransferase: A6070_08320.
* Phosphatidate <=> 1-Acyl-sn-glycerol 3-phosphate. Phosphatidate + CoA <=> 1-Acyl-sn-glycerol 3-phosphate + Acyl-CoA (R02241, EC 2.3.1.51). Catalysed by 1-acyl-sn-glycerol-3-phosphate acyltransferase: A6070_12490.
* 1,2-Diacyl-sn-glycerol <=> Phosphatidate. ATP + 1,2-Diacyl-sn-glycerol <=> ADP + Phosphatidate (R02240, EC 2.7.1.107). Catalysed by diacylglycerol kinase (ATP): A6070_02020.
* ADP <=> ATP. ATP + NDP <=> ADP + Nucleoside triphosphate (R00331, EC 2.7.4.6). Catalysed by nucleoside-diphosphate kinase: A6070_08855.
* L-Ornithine <=> L-Glutamate 5-semialdehyde. L-Ornithine + 2-Oxoglutarate <=> L-Glutamate 5-semialdehyde + L-Glutamate (R00667, EC 2.6.1.13). Catalysed by ornithine--oxo-acid transaminase: A6070_04870.
* L-Glutamate 5-semialdehyde <=> L-Glutamyl 5-phosphate. L-Glutamate 5-semialdehyde + Orthophosphate + NADP+ <=> L-Glutamyl 5-phosphate + NADPH + H+ (R03313, EC 1.2.1.41). Catalysed by glutamate-5-semialdehyde dehydrogenase: proA (A6070_02475).
* N-Acetyl-L-glutamate 5-semialdehyde <=> N-Acetyl-L-glutamate 5-phosphate. N-Acetyl-L-glutamate 5-semialdehyde + Orthophosphate + NADP+ <=> N-Acetyl-L-glutamate 5-phosphate + NADPH + H+ (R03443, EC 1.2.1.38). Catalysed by N-acetyl-gamma-glutamyl-phosphate reductase: argC (A6070_08230).
* sn-Glycerol 3-phosphate <=> Glycerone phosphate. sn-Glycerol 3-phosphate + NAD+ <=> Glycerone phosphate + NADH + H+ (R00842, EC 1.1.1.94). Catalysed by glycerol-3-phosphate dehydrogenase (NAD(P)+): gpsA (A6070_00485).
* sn-Glycerol 3-phosphate <=> Glycerone phosphate. sn-Glycerol 3-phosphate + NADP+ <=> Glycerone phosphate + NADPH + H+ (R00844, EC 1.1.1.94). Catalysed by glycerol-3-phosphate dehydrogenase (NAD(P)+): gpsA.
* sn-Glycerol 3-phosphate <=> Glycerone phosphate. sn-Glycerol 3-phosphate + FAD <=> Glycerone phosphate + FADH2 (R00848, EC 1.1.5.3). Catalysed by glycerol-3-phosphate dehydrogenase subunit C: A6070_05665.
* sn-Glycerol 3-phosphate <=> 1-Acyl-sn-glycerol 3-phosphate. Acyl phosphate + sn-Glycerol 3-phosphate <=> 1-Acyl-sn-glycerol 3-phosphate + Orthophosphate (R12241, EC 2.3.1.275). Catalysed by acyl phosphate:glycerol-3-phosphate acyltransferase: A6070_12455.
* D-Ribulose 5-phosphate <=> D-Xylulose 5-phosphate (R01529, EC 5.1.3.1). Catalysed by ribulose-phosphate 3-epimerase: A6070_14530.
* D-Fructose 6-phosphate <=> D-Fructose 1,6-bisphosphate. ATP + D-Fructose 6-phosphate <=> ADP + D-Fructose 1,6-bisphosphate (R00756, EC 2.7.1.11). Catalysed by ATP-dependent phosphofructokinase / diphosphate-dependent phosphofructokinase: A6070_07610.
* D-Fructose 1,6-bisphosphate <=> Glycerone phosphate + D-Glyceraldehyde 3-phosphate (R01068, EC 4.1.2.13). Catalysed by fructose-bisphosphate aldolase, class II: A6070_11120.
* D-Glyceraldehyde 3-phosphate <=> 3-Phospho-D-glyceroyl phosphate. D-Glyceraldehyde 3-phosphate + Orthophosphate + NAD+ <=> 3-Phospho-D-glyceroyl phosphate + NADH + H+ (R01061, EC 1.2.1.12). Catalysed by glyceraldehyde 3-phosphate dehydrogenase (phosphorylating): A6070_05405, A6070_11125, A6070_13415.
* D-Glyceraldehyde 3-phosphate + D-Fructose 6-phosphate <=> D-Erythrose 4-phosphate + D-Xylulose 5-phosphate. D-Fructose 6-phosphate + D-Glyceraldehyde 3-phosphate <=> D-Erythrose 4-phosphate + D-Xylulose 5-phosphate (R01067, EC 2.2.1.1). Catalysed by transketolase: A6070_00575, A6070_13365, A6070_13370.
* D-Glyceraldehyde 3-phosphate + Sedoheptulose 7-phosphate <=> D-Xylulose 5-phosphate + D-Ribose 5-phosphate. Sedoheptulose 7-phosphate + D-Glyceraldehyde 3-phosphate <=> D-Ribose 5-phosphate + D-Xylulose 5-phosphate (R01641, EC 2.2.1.1). Catalysed by transketolase: A6070_00575, A6070_13365, A6070_13370.
* D-Ribose 5-phosphate <=> 5-Phospho-alpha-D-ribose 1-diphosphate. ATP + D-Ribose 5-phosphate <=> AMP + 5-Phospho-alpha-D-ribose 1-diphosphate (R01049, EC 2.7.6.1). Catalysed by ribose-phosphate pyrophosphokinase: A6070_08755.
* D-Ribose 5-phosphate <=> D-Ribulose 5-phosphate (R01056, EC 5.3.1.6). Catalysed by ribose 5-phosphate isomerase B: A6070_05945.
* D-Glyceraldehyde 3-phosphate + Sedoheptulose 7-phosphate <=> D-Erythrose 4-phosphate + D-Fructose 6-phosphate. Sedoheptulose 7-phosphate + D-Glyceraldehyde 3-phosphate <=> D-Erythrose 4-phosphate + D-Fructose 6-phosphate (R08575, EC 2.2.1.2). Catalysed by transaldolase: A6070_14570.
* D-Fructose 6-phosphate <=> D-Fructose 1,6-bisphosphate. D-Fructose 1,6-bisphosphate + H2O <=> D-Fructose 6-phosphate + Orthophosphate (R00762, EC 3.1.3.11). Catalysed by fructose-1,6-bisphosphatase I: A6070_10145.
* D-Fructose 6-phosphate <=> D-Fructose 1,6-bisphosphate. Diphosphate + D-Fructose 6-phosphate <=> Orthophosphate + D-Fructose 1,6-bisphosphate (R00764, EC 2.7.1.90). Catalysed by ATP-dependent phosphofructokinase / diphosphate-dependent phosphofructokinase: A6070_07610.
* 2-Oxoadipate <=> Glutaryl-CoA. 2-Oxoadipate + CoA + NAD+ <=> Glutaryl-CoA + CO2 + NADH + H+ (R01933, EC 1.2.1.-). Catalysed by dihydrolipoyl dehydrogenase: A6070_01780, A6070_06385; 2-oxoglutarate dehydrogenase E2 component (dihydrolipoamide succinyltransferase): A6070_01525.
* Indole <=> L-Tryptophan. L-Serine + Indole <=> L-Tryptophan + H2O (R00674, EC 4.2.1.20). Catalysed by tryptophan synthase alpha chain: A6070_04090; tryptophan synthase beta chain: A6070_04095, A6070_04955.
* Agmatine <=> N-Carbamoylputrescine. Agmatine + H2O <=> N-Carbamoylputrescine + Ammonia (R01416, EC 3.5.3.12). Catalysed by agmatine deiminase: A6070_10185.
* N1-[(S)-3-amino-3-carboxypropyl]agmatine <=> N1-(3-Aminopropyl)agmatine. N1-[(S)-3-amino-3-carboxypropyl]agmatine <=> N1-(3-Aminopropyl)agmatine + CO2 (R13284, EC 4.1.1.127). Catalysed by carboxyaminopropylagmatine decarboxylase: A6070_04815.
* Isocitrate <=> 2-Oxoglutarate. Isocitrate + NAD+ <=> 2-Oxoglutarate + CO2 + NADH + H+ (R00709, EC 1.1.1.41). Catalysed by isocitrate dehydrogenase (NAD+): A6070_02960.
* Isocitrate <=> Oxalosuccinate. Isocitrate + NADP+ <=> Oxalosuccinate + NADPH + H+ (R01899, EC 1.1.1.42). Catalysed by isocitrate dehydrogenase: A6070_10100.
* Oxalosuccinate <=> 2-Oxoglutarate. Oxalosuccinate <=> 2-Oxoglutarate + CO2 (R00268, EC 1.1.1.42). Catalysed by isocitrate dehydrogenase: A6070_10100.
* (S)-Malate <=> Fumarate. (S)-Malate <=> Fumarate + H2O (R01082, EC 4.2.1.2). Catalysed by fumarate hydratase, class II: aspA (A6070_14105).
* D-Glucose 1-phosphate <=> alpha-D-Glucose 6-phosphate (R00959, EC 5.4.2.2). Catalysed by phosphoglucomutase: A6070_09105.
* alpha-D-Glucose 6-phosphate <=> beta-D-Glucose 6-phosphate (R02739, EC 5.3.1.9). Catalysed by glucose-6-phosphate isomerase: pgi (A6070_03470).
* beta-D-Glucose 6-phosphate <=> D-Glucono-1,5-lactone 6-phosphate. beta-D-Glucose 6-phosphate + NADP+ <=> D-Glucono-1,5-lactone 6-phosphate + NADPH + H+ (R02736, EC 1.1.1.363, 1.1.1.49). Catalysed by glucose-6-phosphate 1-dehydrogenase: A6070_03880.
* D-Glucono-1,5-lactone 6-phosphate <=> 6-Phospho-D-gluconate. D-Glucono-1,5-lactone 6-phosphate + H2O <=> 6-Phospho-D-gluconate (R02035, EC 3.1.1.31). Catalysed by 6-phosphogluconolactonase: A6070_03875.
* 6-Phospho-D-gluconate <=> D-Ribulose 5-phosphate. 6-Phospho-D-gluconate + NADP+ <=> D-Ribulose 5-phosphate + CO2 + NADPH + H+ (R01528, EC 1.1.1.44). Catalysed by 6-phosphogluconate dehydrogenase: A6070_03885.
* 6-Phospho-D-gluconate <=> D-Ribulose 5-phosphate. 6-Phospho-D-gluconate + NAD+ <=> D-Ribulose 5-phosphate + CO2 + NADH + H+ (R10221, EC 1.1.1.343). Catalysed by 6-phosphogluconate dehydrogenase: A6070_03885.
* beta-D-Glucose 6-phosphate <=> D-Glucono-1,5-lactone 6-phosphate. beta-D-Glucose 6-phosphate + NAD+ <=> D-Glucono-1,5-lactone 6-phosphate + NADH + H+ (R10907, EC 1.1.1.363). Catalysed by glucose-6-phosphate 1-dehydrogenase: A6070_03880.
* alpha-D-Glucose 6-phosphate <=> beta-D-Fructose 6-phosphate (R02740, EC 5.3.1.9). Catalysed by glucose-6-phosphate isomerase: pgi.
* alpha-D-Glucose 6-phosphate <=> D-Fructose 6-phosphate (R13199, EC 5.3.1.9). Catalysed by glucose-6-phosphate isomerase: pgi.
* D-Glucose 1-phosphate <=> D-Glucose 6-phosphate (R08639, EC 5.4.2.2). Catalysed by phosphoglucomutase: A6070_09105.
* D-Glucose 6-phosphate <=> D-Glucose. ATP + D-Glucose <=> ADP + D-Glucose 6-phosphate (R00299, EC 2.7.1.2). Catalysed by glucokinase: A6070_07615.
* D-Glucose 6-phosphate <=> D-Fructose 6-phosphate (R00771, EC 5.3.1.9). Catalysed by glucose-6-phosphate isomerase: pgi.
* 1D-myo-Inositol 3-phosphate <=> myo-Inositol. 1D-myo-Inositol 3-phosphate + H2O <=> myo-Inositol + Orthophosphate (R01187, EC 3.1.3.25). Catalysed by myo-inositol-1(or 4)-monophosphatase: A6070_03120.
* Starch <=> D-Glucose 1-phosphate. Starch + Orthophosphate <=> Amylose + D-Glucose 1-phosphate (R02111, EC 2.4.1.1). Catalysed by glycogen phosphorylase: A6070_06590; 4-alpha-glucanotransferase: A6070_03025.
* L-Homoserine <=> O-Succinyl-L-homoserine. Succinyl-CoA + L-Homoserine <=> CoA + O-Succinyl-L-homoserine (R01777, EC 2.3.1.46). Catalysed by homoserine O-acetyltransferase/O-succinyltransferase: metX (A6070_13780).
* Succinate <=> Succinyl-CoA. ATP + Succinate + CoA <=> ADP + Orthophosphate + Succinyl-CoA (R00405, EC 6.2.1.5). Catalysed by succinyl-CoA synthetase alpha subunit: A6070_14560; succinyl-CoA synthetase beta subunit: sucC (A6070_14565).
* Succinate <=> Fumarate. Quinone + Succinate <=> Hydroquinone + Fumarate (R02164, EC 1.3.5.1). Catalysed by succinate dehydrogenase flavoprotein subunit: sdhA (A6070_13720); succinate dehydrogenase iron-sulfur subunit: A6070_13725; succinate dehydrogenase cytochrome b subunit: A6070_13715.
* Fe-coproporphyrin III <=> Coproporphyrin III. Fe-coproporphyrin III + 2 H+ <=> Coproporphyrin III + Fe2+ (R11329, EC 4.99.1.9). Catalysed by protoporphyrin/coproporphyrin ferrochelatase: A6070_11720.
* Aminofructose 6-phosphate <=> Iminoerythrose 4-phosphate. Aminofructose 6-phosphate + D-Ribose 5-phosphate <=> Iminoerythrose 4-phosphate + Sedoheptulose 7-phosphate (R06590, EC 2.2.1.1). Catalysed by transketolase: A6070_00575, A6070_13365, A6070_13370.
* AMP <=> ADP. ATP + AMP <=> 2 ADP (R00127, EC 2.7.4.3). Catalysed by adenylate kinase: A6070_11965.
* IMP <=> 1-(5'-Phosphoribosyl)-5-formamido-4-imidazolecarboxamide. IMP + H2O <=> 1-(5'-Phosphoribosyl)-5-formamido-4-imidazolecarboxamide (R01127, EC 3.5.4.10). Catalysed by phosphoribosylaminoimidazolecarboxamide formyltransferase / IMP cyclohydrolase: purH (A6070_04135).
* IMP <=> Xanthosine 5'-phosphate. IMP + NAD+ + H2O <=> Xanthosine 5'-phosphate + NADH + H+ (R01130, EC 1.1.1.205). Catalysed by IMP dehydrogenase: A6070_09190.
* Xanthosine 5'-phosphate <=> Xanthine. Xanthosine 5'-phosphate + Diphosphate <=> Xanthine + 5-Phospho-alpha-D-ribose 1-diphosphate (R02142, EC 2.4.2.8). Catalysed by hypoxanthine phosphoribosyltransferase: A6070_02565, A6070_07975.
* Xanthosine 5'-phosphate <=> Xanthosine. Xanthosine 5'-phosphate + H2O <=> Xanthosine + Orthophosphate (R02719, EC 3.1.3.5). Catalysed by 5'/3'-nucleotidase: A6070_05860.
* Xanthosine <=> Xanthine. Xanthosine + Orthophosphate <=> Xanthine + alpha-D-Ribose 1-phosphate (R02297, EC 2.4.2.1). Catalysed by purine-nucleoside phosphorylase: A6070_08830; purine/pyrimidine-nucleoside phosphorylase: A6070_05455.
* Sulfate <=> Adenylyl sulfate. ATP + Sulfate <=> Diphosphate + Adenylyl sulfate (R00529, EC 2.7.7.4). Catalysed by bifunctional enzyme CysN/CysC: A6070_06090; sulfate adenylyltransferase subunit 2: A6070_06085.
* L-Asparagine <=> L-Aspartate. ATP + L-Aspartate + L-Glutamine + H2O <=> AMP + Diphosphate + L-Asparagine + L-Glutamate (R00578, EC 6.3.5.4). Catalysed by asparagine synthase (glutamine-hydrolysing): A6070_07525, A6070_13030.
* Ethanol <=> Acetaldehyde. Ethanol + NAD+ <=> Acetaldehyde + NADH + H+ (R00754, EC 1.1.1.1). Catalysed by acetaldehyde dehydrogenase / alcohol dehydrogenase: A6070_02230, A6070_04965, A6070_10745; alcohol dehydrogenase: A6070_10675, A6070_13980, A6070_13985, A6070_14605.
* 5-Phosphoribosylamine <=> 5-Phospho-alpha-D-ribose 1-diphosphate. 5-Phosphoribosylamine + Diphosphate + L-Glutamate <=> L-Glutamine + 5-Phospho-alpha-D-ribose 1-diphosphate + H2O (R01072, EC 2.4.2.14). Catalysed by amidophosphoribosyltransferase: A6070_05385.
* L-Leucine <=> 4-Methyl-2-oxopentanoate. L-Leucine + 2-Oxoglutarate <=> 4-Methyl-2-oxopentanoate + L-Glutamate (R01090, EC 2.6.1.42). Catalysed by branched-chain amino acid aminotransferase: A6070_02435, A6070_10490.
* beta-D-Glucose <=> beta-D-Glucose 6-phosphate. ATP + beta-D-Glucose <=> ADP + beta-D-Glucose 6-phosphate (R01600, EC 2.7.1.2). Catalysed by glucokinase: A6070_07615.
* alpha-D-Glucose <=> alpha-D-Glucose 6-phosphate. ATP + alpha-D-Glucose <=> ADP + alpha-D-Glucose 6-phosphate (R01786, EC 2.7.1.2). Catalysed by glucokinase: A6070_07615.
* N-Acetylornithine <=> N-Acetyl-L-glutamate 5-semialdehyde. N-Acetylornithine + 2-Oxoglutarate <=> N-Acetyl-L-glutamate 5-semialdehyde + L-Glutamate (R02283, EC 2.6.1.11). Catalysed by acetylornithine/N-succinyldiaminopimelate aminotransferase: A6070_03245.
* (R,R)-Butane-2,3-diol <=> (R)-Acetoin. (R,R)-Butane-2,3-diol + NAD+ <=> (R)-Acetoin + NADH + H+ (R02946, EC 1.1.1.4). Catalysed by (R,R)-butanediol dehydrogenase / meso-butanediol dehydrogenase / diacetyl reductase: A6070_01690; meso-butanediol dehydrogenase / (S,S)-butanediol dehydrogenase / diacetyl reductase: A6070_01710, A6070_13875.
* (S,S)-Butane-2,3-diol <=> (S)-Acetoin. (S,S)-Butane-2,3-diol + NAD+ <=> (S)-Acetoin + NADH + H+ (R03707, EC 1.1.1.76). Catalysed by meso-butanediol dehydrogenase / (S,S)-butanediol dehydrogenase / diacetyl reductase: A6070_01710, A6070_13875.
* 5-Phosphoribosylamine <=> 5'-Phosphoribosylglycinamide. ATP + 5-Phosphoribosylamine + Glycine <=> ADP + Orthophosphate + 5'-Phosphoribosylglycinamide (R04144, EC 6.3.4.13). Catalysed by phosphoribosylamine---glycine ligase: A6070_04140.
* 5'-Phosphoribosylglycinamide <=> 5'-Phosphoribosyl-N-formylglycinamide. 10-Formyltetrahydrofolate + 5'-Phosphoribosylglycinamide <=> Tetrahydrofolate + 5'-Phosphoribosyl-N-formylglycinamide (R04325, EC 2.1.2.2). Catalysed by phosphoribosylglycinamide formyltransferase 1: A6070_05185.
* 5'-Phosphoribosyl-N-formylglycinamide <=> 2-(Formamido)-N1-(5'-phosphoribosyl)acetamidine. ATP + 5'-Phosphoribosyl-N-formylglycinamide + L-Glutamine + H2O <=> ADP + Orthophosphate + 2-(Formamido)-N1-(5'-phosphoribosyl)acetamidine + L-Glutamate (R04463, EC 6.3.5.3). Catalysed by phosphoribosylformylglycinamidine synthase subunit PurQ / glutaminase: A6070_05390.
* 2-(Formamido)-N1-(5'-phosphoribosyl)acetamidine <=> Aminoimidazole ribotide. ATP + 2-(Formamido)-N1-(5'-phosphoribosyl)acetamidine <=> ADP + Orthophosphate + Aminoimidazole ribotide (R04208, EC 6.3.3.1). Catalysed by phosphoribosylformylglycinamidine cyclo-ligase: A6070_05190.
* 5-Carboxyamino-1-(5-phospho-D-ribosyl)imidazole <=> 1-(5-Phospho-D-ribosyl)-5-amino-4-imidazolecarboxylate (R07405, EC 5.4.99.18). Catalysed by 5-(carboxyamino)imidazole ribonucleotide mutase: A6070_04145, A6070_10120.
* 1-(5-Phospho-D-ribosyl)-5-amino-4-imidazolecarboxylate <=> 1-(5'-Phosphoribosyl)-5-amino-4-(N-succinocarboxamide)-imidazole. ATP + 1-(5-Phospho-D-ribosyl)-5-amino-4-imidazolecarboxylate + L-Aspartate <=> ADP + Orthophosphate + 1-(5'-Phosphoribosyl)-5-amino-4-(N-succinocarboxamide)-imidazole (R04591, EC 6.3.2.6). Catalysed by phosphoribosylaminoimidazole-succinocarboxamide synthase: A6070_10035.
* 1-(5'-Phosphoribosyl)-5-amino-4-(N-succinocarboxamide)-imidazole <=> 1-(5'-Phosphoribosyl)-5-amino-4-imidazolecarboxamide. 1-(5'-Phosphoribosyl)-5-amino-4-(N-succinocarboxamide)-imidazole <=> Fumarate + 1-(5'-Phosphoribosyl)-5-amino-4-imidazolecarboxamide (R04559, EC 4.3.2.2). Catalysed by adenylosuccinate lyase: A6070_13090.
* 1-(5'-Phosphoribosyl)-5-amino-4-imidazolecarboxamide <=> 1-(5'-Phosphoribosyl)-5-formamido-4-imidazolecarboxamide. 10-Formyltetrahydrofolate + 1-(5'-Phosphoribosyl)-5-amino-4-imidazolecarboxamide <=> Tetrahydrofolate + 1-(5'-Phosphoribosyl)-5-formamido-4-imidazolecarboxamide (R04560, EC 2.1.2.3). Catalysed by phosphoribosylaminoimidazolecarboxamide formyltransferase / IMP cyclohydrolase: purH.
* Diplopterol <=> Squalene. Squalene + H2O <=> Diplopterol (R07323, EC 4.2.1.129). Catalysed by squalene-hopene/tetraprenyl-beta-curcumene cyclase: A6070_01815.
* meso-2,3-Butanediol <=> (S)-Acetoin. meso-2,3-Butanediol + NAD+ <=> (S)-Acetoin + NADH + H+ (R10504, EC 1.1.1.-). Catalysed by (R,R)-butanediol dehydrogenase / meso-butanediol dehydrogenase / diacetyl reductase: A6070_01690.
* meso-2,3-Butanediol <=> (R)-Acetoin. meso-2,3-Butanediol + NAD+ <=> (R)-Acetoin + NADH + H+ (R10505, EC 1.1.1.-). Catalysed by meso-butanediol dehydrogenase / (S,S)-butanediol dehydrogenase / diacetyl reductase: A6070_01710, A6070_13875.
* UDP-glucose <=> alpha,alpha'-Trehalose 6-phosphate. UDP-glucose + alpha-D-Glucose 6-phosphate <=> UDP + alpha,alpha'-Trehalose 6-phosphate (R02737, EC 2.4.1.15). Catalysed by trehalose 6-phosphate synthase/phosphatase: A6070_00935.
* alpha,alpha'-Trehalose 6-phosphate <=> alpha,alpha-Trehalose. alpha,alpha'-Trehalose 6-phosphate + H2O <=> alpha,alpha-Trehalose + Orthophosphate (R02778, EC 3.1.3.12). Catalysed by trehalose 6-phosphate phosphatase: A6070_00915; trehalose 6-phosphate synthase/phosphatase: A6070_00935.
* Enzyme N6-(dihydrolipoyl)lysine + NAD+ <=> Enzyme N6-(lipoyl)lysine + NADH + H+ (R07618, EC 1.8.1.4). Catalysed by dihydrolipoyl dehydrogenase: A6070_01780, A6070_06385.

Other genes on the map
* A6070_12715: pyruvate, phosphate dikinase [K01006; EC 2.7.9.1]
* A6070_05915: phosphate acyltransferase [K03621; EC 2.3.1.274]
* A6070_10190: acyltransferase [K12251; EC 3.5.1.53]
* A6070_11560: hypothetical protein [K22952; EC 4.1.99.24]
* A6070_04380: hypothetical protein [K28013; EC 4.3.1.12]

Name of this pathway: Biosynthesis of secondary metabolites - Syntrophotalea acetylenica
KEGG pathway pace01110

Modules complete in this genome
* Lysine biosynthesis, DAP aminotransferase pathway, aspartate => lysine (M00527)
* Valine/isoleucine biosynthesis, pyruvate => valine / 2-oxobutanoate => isoleucine (M00019)
* Cysteine biosynthesis, serine => cysteine (M00021)
* Tryptophan biosynthesis, chorismate => tryptophan (M00023)
* Threonine biosynthesis, aspartate => homoserine => threonine (M00018)
